Membrane Lipid Metabolism in Escherichia coli str. K-12 substr. MG1655
Subsystem of b3708_del (aarthi31/MetQuest-OLD), a genome-scale metabolic model of Escherichia coli str. K-12 substr. MG1655. It holds 32 reactions and 15 genes.
The model file names no subsystems; reactions are grouped by the subsystem or pathway that their identifiers have in BiGG, VMH, KEGG or MetaCyc, so a group may be only a fragment of its pathway.

1. acyl CoA dehydrogenase butanoyl CoA (ACOAD1f), EC 1.3.3.6, 1.3.8.1, 1.3.8.7
   Butanoyl CoA + FAD ⇌ Crotonoyl CoA + FADH2  (cytosol)
   Genes: fadE

2. 3 hydroxyacyl CoA dehydratase 3 hydroxybutanoyl CoA (ECOAH1), EC 4.2.1.150, 4.2.1.17, 4.2.1.55
   S 3 Hydroxybutanoyl CoA ⇌ Crotonoyl CoA + H2O  (cytosol)
   Genes: fadB or fadJ

3. acyl CoA dehydrogenase hexanoyl CoA (ACOAD2f), EC 1.3.99.3
   FAD + Hexanoyl CoA n C60CoA ⇌ FADH2 + trans Hex 2 enoyl CoA  (cytosol)
   Genes: fadE

4. 3 hydroxyacyl CoA dehydratase 3 hydroxyhexanoyl CoA (ECOAH2), EC 4.2.1.17, 4.2.1.74
   S 3 Hydroxyhexanoyl CoA ⇌ H2O + trans Hex 2 enoyl CoA  (cytosol)
   Genes: fadB or fadJ

5. acyl CoA dehydrogenase octanoyl CoA (ACOAD3f), EC 1.3.3.6, 1.3.8.7, 1.3.8.8
   FAD + Octanoyl CoA n C80CoA ⇌ FADH2 + trans Oct 2 enoyl CoA  (cytosol)
   Genes: fadE

6. 3 hydroxyacyl CoA dehydratase 3 hydroxyoctanoyl CoA (ECOAH3), EC 4.2.1.17, 4.2.1.74
   S 3 Hydroxyoctanoyl CoA ⇌ H2O + trans Oct 2 enoyl CoA  (cytosol)
   Genes: fadJ or fadB

7. acyl CoA dehydrogenase decanoyl CoA (ACOAD4f), EC 1.3.99.3
   Decanoyl CoA n C100CoA + FAD ⇌ trans Dec 2 enoyl CoA + FADH2  (cytosol)
   Genes: fadE

8. 3 hydroxyacyl CoA dehydratase 3 hydroxydecanoyl CoA (ECOAH4), EC 4.2.1.17, 4.2.1.74
   S 3 Hydroxydecanoyl CoA ⇌ trans Dec 2 enoyl CoA + H2O  (cytosol)
   Genes: fadB or fadJ

9. acyl CoA dehydrogenase dodecanoyl CoA (ACOAD5f), EC 1.3.3.6, 1.3.8.7, 1.3.8.8
   Dodecanoyl CoA n C120CoA + FAD ⇌ trans Dodec 2 enoyl CoA + FADH2  (cytosol)
   Genes: fadE

10. 3 hydroxyacyl CoA dehydratase 3 hydroxydodecanoyl CoA (ECOAH5), EC 4.2.1.17, 4.2.1.74
   S 3 Hydroxydodecanoyl CoA ⇌ trans Dodec 2 enoyl CoA + H2O  (cytosol)
   Genes: fadB or fadJ

11. acyl CoA dehydrogenase tetradecanoyl CoA (ACOAD6f), EC 1.3.3.6, 1.3.8.7, 1.3.8.8
   FAD + Tetradecanoyl CoA n C140CoA ⇌ FADH2 + trans Tetradec 2 enoyl CoA  (cytosol)
   Genes: fadE

12. 3 hydroxyacyl CoA dehydratase 3 hydroxytetradecanoyl CoA (ECOAH6), EC 4.2.1.17, 4.2.1.74
   S 3 Hydroxytetradecanoyl CoA ⇌ H2O + trans Tetradec 2 enoyl CoA  (cytosol)
   Genes: fadB or fadJ

13. acyl CoA dehydrogenase hexadecanoyl CoA (ACOAD7f), EC 1.3.3.6, 1.3.8.7, 1.3.8.8
   FAD + Palmitoyl CoA n C160CoA ⇌ FADH2 + trans Hexadec 2 enoyl CoA  (cytosol)
   Genes: fadE

14. 3 hydroxyacyl CoA dehydratase 3 hydroxyhexadecanoyl CoA (ECOAH7), EC 4.2.1.17, 4.2.1.74
   S 3 Hydroxyhexadecanoyl CoA ⇌ H2O + trans Hexadec 2 enoyl CoA  (cytosol)
   Genes: fadB or fadJ

15. acyl CoA dehydrogenase octadecanoyl CoA (ACOAD8f)
   FAD + Stearoyl CoA n C180CoA ⇌ FADH2 + trans Octadec 2 enoyl CoA  (cytosol)
   Genes: fadE

16. 3 hydroxyacyl CoA dehydratase 3 hydroxyoctadecanoyl CoA (ECOAH8), EC 4.2.1.134, 4.2.1.17
   S 3 Hydroxyoctadecanoyl CoA ⇌ H2O + trans Octadec 2 enoyl CoA  (cytosol)
   Genes: fadB or fadJ

17. 3 hydroxyacyl CoA dehydrogenase acetoacetyl CoA (HACD1i), EC 1.1.1.35
   S 3 Hydroxybutanoyl CoA + NAD+ → Acetoacetyl CoA + H + Nicotinamide adenine dinucleotide reduced  (cytosol)
   Genes: fadB or fadJ

18. acetyl CoA C acetyltransferase (ACACT1r), EC 2.3.1.9
   2 Acetyl CoA ⇌ Acetoacetyl CoA + CoA  (cytosol)
   Genes: atoB

19. 3 ketoacyl CoA thiolase (KAT1), EC 2.3.1.9
   Acetoacetyl CoA + CoA → 2 Acetyl CoA  (cytosol)
   Genes: fadI or fadA

20. acetyl CoA carboxylase (ACCOAC), EC 6.4.1.2
   Acetyl CoA + ATP + Bicarbonate → ADP + H + Malonyl CoA + Phosphate  (cytosol)
   Genes: accA and accD and accB and accC

21. Malonyl CoA ACP transacylase (MCOATA), EC 2.3.1.-, 2.3.1.0, 2.3.1.39
   acyl carrier protein + Malonyl CoA ⇌ CoA + Malonyl acyl carrier protein  (cytosol)
   Genes: acpP and fabD

22. beta ketoacyl ACP synthase (KAS14), EC 2.3.1.-, 2.3.1.179, 2.3.1.180
   Acetyl ACP + H + Malonyl acyl carrier protein → acyl carrier protein + Acetoacetyl ACP + CO2  (cytosol)
   Genes: fabB or fabF

23. Acetyl CoA ACP transacylase (ACOATA), EC 2.3.1.-, 2.3.1.179, 2.3.1.180
   acyl carrier protein + Acetyl CoA ⇌ Acetyl ACP + CoA  (cytosol)
   Genes: acpP and fabH

24. beta ketoacyl ACP synthase 2 (KAS15), EC 2.3.1.180
   Acetyl CoA + H + Malonyl acyl carrier protein → Acetoacetyl ACP + CO2 + CoA  (cytosol)
   Genes: fabH

25. Malonyl ACP decarboxylase (MACPD), EC 2.3.1, 4.1.1.87
   H + Malonyl acyl carrier protein → Acetyl ACP + CO2  (cytosol)
   Genes: fabB

26. 3 hydroxyacyl CoA dehydrogenase 3 oxohexanoyl CoA (HACD2i), EC 1.1.1.211, 1.1.1.35
   S 3 Hydroxyhexanoyl CoA + NAD+ → 3 Oxohexanoyl CoA + H + Nicotinamide adenine dinucleotide reduced  (cytosol)
   Genes: fadB or fadJ

27. 3 hydroxyacyl CoA dehydrogenase 3 oxooctanoyl CoA (HACD3i), EC 1.1.1.211, 1.1.1.35
   S 3 Hydroxyoctanoyl CoA + NAD+ → 3 Oxooctanoyl CoA + H + Nicotinamide adenine dinucleotide reduced  (cytosol)
   Genes: fadJ or fadB

28. 3 hydroxyacyl CoA dehydrogenase 3 oxodecanoyl CoA (HACD4i), EC 1.1.1.211, 1.1.1.35
   S 3 Hydroxydecanoyl CoA + NAD+ → 3 Oxodecanoyl CoA + H + Nicotinamide adenine dinucleotide reduced  (cytosol)
   Genes: fadB or fadJ

29. 3 hydroxyacyl CoA dehydrogenase 3 oxododecanoyl CoA (HACD5i), EC 1.1.1.211, 1.1.1.35
   S 3 Hydroxydodecanoyl CoA + NAD+ → 3 Oxododecanoyl CoA + H + Nicotinamide adenine dinucleotide reduced  (cytosol)
   Genes: fadB or fadJ

30. 3 hydroxyacyl CoA dehydrogenase 3 oxotetradecanoyl CoA (HACD6i), EC 1.1.1.211, 1.1.1.35
   S 3 Hydroxytetradecanoyl CoA + NAD+ → 3 Oxotetradecanoyl CoA + H + Nicotinamide adenine dinucleotide reduced  (cytosol)
   Genes: fadB or fadJ

31. 3 hydroxyacyl CoA dehydrogenase 3 oxohexadecanoyl CoA (HACD7i), EC 1.1.1.211, 1.1.1.35
   S 3 Hydroxyhexadecanoyl CoA + NAD+ → 3 Oxohexadecanoyl CoA + H + Nicotinamide adenine dinucleotide reduced  (cytosol)
   Genes: fadB or fadJ

32. 3 hydroxyacyl CoA dehydrogenase 3 oxooctadecanoyl CoA (HACD8i), EC 1.1.1.35
   S 3 Hydroxyoctadecanoyl CoA + NAD+ → 3 Oxooctadecanoyl CoA + H + Nicotinamide adenine dinucleotide reduced  (cytosol)
   Genes: fadB or fadJ